SRR9205980.asm1 (Gibbons-Lab/2021_microbiome_course_data): Aromatic Compound degradation
Organism: an organism or community that the file does not name
4 reactions and 2 genes.
The model file names no subsystems; reactions are grouped by the subsystem or pathway that their identifiers have in BiGG, VMH, KEGG or MetaCyc, so a group may be only a fragment of its pathway.

1. Benzoate CoA ligase (BCOALIG), EC 6.2.1.25
   ATP + Benzoate + CoA + 4 H+ -> AMP + Benzoyl-CoA + Diphosphate  (cytosol)
   Genes: k141_1_140
   Rhea 10132, 10133; KEGG R01422; MetaNetX MNXR96223

2. Succinyl:benzoate CoA transferase (SUCBZT1)
   Benzoate + 4 H+ + Succinyl-CoA <-> Benzoyl-CoA + Succinate  (cytosol)
   Genes: k141_38_4
   MetaNetX MNXR104614

3. Succinyl:4-hydroxybenzoate CoA transferase (SUCBZT2)
   4-Hydroxybenzoate + Succinyl-CoA <-> 4 hydroxybenoyl CoA + Succinate  (cytosol)
   Genes: k141_38_4
   MetaNetX MNXR104615

4. 4-hydroxybenzoate--coenzyme A ligase (BCOALIG2), EC 6.2.1.27
   4-Hydroxybenzoate + ATP + CoA -> 4 hydroxybenoyl CoA + AMP + Diphosphate  (cytosol)
   Genes: k141_1_140
   Rhea 23116, 23117; KEGG R01300; MetaNetX MNXR96224

Genes: k141_1_140, k141_38_4